C_comes (behzadk/ParaGEM): Amino Acid Metabolism
Organism: an organism or community that the file does not name
4 reactions and 4 genes.
The model file names no subsystems; reactions are grouped by the subsystem or pathway that their identifiers have in BiGG, VMH, KEGG or MetaCyc, so a group may be only a fragment of its pathway.

1. Carboxyspermidine dehydrogenase, EC 1.5.1.43
   L-Aspartate 4-semialdehyde + H+ + Nicotinamide adenine dinucleotide phosphate - reduced + Putrescine -> H2O + Nicotinamide adenine dinucleotide phosphate + Carboxyspermidine  (cytosol)
   Genes: EEG90478_1

2. Carboxynorspermidine decarboxylase, EC 4.1.1.96
   H+ + Carboxyspermidine -> CO2 + Spermidine  (cytosol)

3. Pyridoxal-5-phosphate synthase
   Glyceraldehyde 3-phosphate + L-Glutamine + Alpha-D-Ribose 5-phosphate -> L-Glutamate + H+ + 3 H2O + Phosphate + Pyridoxal 5'-phosphate  (cytosol)

4. Ornithine transacetylase, EC 2.3.1.35
   N2-Acetyl-L-ornithine + L-Glutamate <-> N-Acetyl-L-glutamate + Ornithine  (cytosol)
   Genes: EEG89260_1 or EEG89261_1 or EEG91454_1